A KEGG organism pathway
Organism: Anaeromyxobacter dehalogenans 2CP-C (Prokaryotes > Bacteria > Myxococcota > Anaeromyxobacter)
Genes are placed on KEGG's reference pathway by orthology. The organism may not use every step.

Genes
Adeh_0768: Exonuclease [K02342; EC 2.7.7.7]
Adeh_3694: Exonuclease [K02342; EC 2.7.7.7]
Adeh_3445: DNA polymerase III, alpha subunit [K02337; EC 2.7.7.7]
Adeh_3637: DNA polymerase III, tau subunit [K02343; EC 2.7.7.7]
Adeh_1312: DNA polymerase III, delta prime subunit [K02341; EC 2.7.7.7]
Adeh_1313: DNA polymerase III, delta [K02340; EC 2.7.7.7]
Adeh_0002: DNA polymerase III, beta subunit [K02338; EC 2.7.7.7]
Adeh_0079: primary replicative DNA helicase [K02314; EC 5.6.2.3]
Adeh_0720: DNA primase [K02316; EC 2.7.7.101]
Adeh_3240: DNA primase [K02316; EC 2.7.7.101]
Adeh_3808: single-strand binding protein [K03111]
Adeh_0723: ribonuclease H [K03469; EC 3.1.26.4]
Adeh_2077: ribonuclease H [K03469; EC 3.1.26.4]
Adeh_0278: ribonuclease H [K03470; EC 3.1.26.4]
Adeh_1310: DNA polymerase I [K02335; EC 2.7.7.7]
Adeh_0693: DNA ligase, NAD-dependent [K01972; EC 6.5.1.2]

The pathway described above: DNA replication - Anaeromyxobacter dehalogenans 2CP-C
KEGG pathway ade03030
Class: Genetic Information Processing > Replication and repair
